One subsystem of iCW773_retgems (tibbdc/mcCGL1), a genome-scale metabolic model of Corynebacterium glutamicum ATCC 13032: 6 reactions and 4 genes.
The model file names no subsystems; reactions are grouped by the subsystem or pathway that their identifiers have in BiGG, VMH, KEGG or MetaCyc, so a group may be only a fragment of its pathway.

- 5-Formyltetrahydrofolate + H+ => H2O + 5,10-Methenyltetrahydrofolate in the cytosol. Aminomethyltransferase (FOMETRi) (EC 2.1.2.10), encoded by CGL_RS04425.
- H2O + 5,10-Methenyltetrahydrofolate => 10-Formyltetrahydrofolate + H+ in the cytosol. methenyltetrahydrofolate cyclohydrolase (MTHFC) (EC 3.5.4.9), encoded by CGL_RS03240.
- 10-Formyltetrahydrofolate + H2O => Formate + H+ + 5,6,7,8-Tetrahydrofolate in the cytosol. formyltetrahydrofolate deformylase (FTHFD) (EC 3.5.1.10), encoded by purU.
- Glycine + NAD+ + 5,6,7,8-Tetrahydrofolate => CO2 + 5,10-Methylenetetrahydrofolate + NADH + Ammonium in the cytosol. Glycine Cleavage System (GLYCL) (EC 2.1.2.10), no gene assigned.
- 5,10-Methylenetetrahydrofolate + NADP+ => 5,10-Methenyltetrahydrofolate + NADPH in the cytosol. methylenetetrahydrofolate dehydrogenase (NADP) (MTHFD) (EC 1.5.1.5), encoded by CGL_RS03240.
- 2 H+ + 5,10-Methylenetetrahydrofolate + NADH => 5-Methyltetrahydrofolate + NAD+ in the cytosol. 5,10-methylenetetrahydrofolate reductase (NADH) (MTHFR2) (EC 1.5.1.20), encoded by metF.

Subsystem: Folate Metabolism